1313.14091 (emmamglass/ProbioticsAndWomensHealth): Nitrotoluene degradation
Organism: an organism or community that the file does not name
4 reactions and 2 genes.
The model file names no subsystems; reactions are grouped by the subsystem or pathway that their identifiers have in BiGG, VMH, KEGG or MetaCyc, so a group may be only a fragment of its pathway.
Gene identifiers with a prefix, such as pbm:CL52_14600, appear to be sequence matches in KEGG and can belong to other species.

reaction | equation | compartment | EC | gene rule | PMID
R09233 | 2,4-DNT + NADH + O2 + H+ <=> 4-Methyl-5-nitrocatechol + Nitrite + NAD | cytosol | 1.14.12.-, 1.14.12.24 | pbm:CL52_14600 | -
rxn07804 | Trinitrotoluene + 2 NADPH + 2 H+ <=> 4-Hydroxylamino-2,6-dinitrotoluene + H2O + 2 NADP | cytosol | 1.-.-.- | ccyn:CGC48_05255 | -
rxn07807 | 2 NADH + 2 H+ + Trinitrotoluene <=> H2O + 2 NAD + 4-Hydroxylamino-2,6-dinitrotoluene | cytosol | 1.-.-.- | ccyn:CGC48_05255 | -
rxn07832 | 2 NADH + 2 H+ + Trinitrotoluene <=> 2-Hydroxylamino-4,6-dinitrotoluene + H2O + 2 NAD | cytosol | 1.-.-.- | ccyn:CGC48_05255 | -